# Metabolic pathways - Klebsiella sp. M5al (part 3 of 11)
KEGG pathway klm01100
Organism: Klebsiella sp. M5al (Prokaryotes > Bacteria > Enterobacteria > Klebsiella)
The steps and any description are KEGG's general ones. This genome's genes are matched to them by orthology.
Only part of this genome's gene assignments is listed here.

Pimeloyl-ACP biosynthesis, BioC-BioH pathway, malonyl-ACP => pimeloyl-ACP (module M00572, complete in this genome)
1) Malonyl-[acyl-carrier protein] <=> Malonyl-[acp] methyl ester. S-Adenosyl-L-methionine + Malonyl-[acyl-carrier protein] <=> S-Adenosyl-L-homocysteine + Malonyl-[acp] methyl ester (R09543, EC 2.1.1.197). Catalysed by malonyl-CoA O-methyltransferase: BWI76_08770.
2) Malonyl-[acp] methyl ester <=> 3-Ketoglutaryl-[acp] methyl ester. Malonyl-[acp] methyl ester + Malonyl-[acyl-carrier protein] <=> 3-Ketoglutaryl-[acp] methyl ester + CO2 + Acyl-carrier protein (R10115, EC 2.3.1.179, 2.3.1.41). Catalysed by 3-oxoacyl-[acyl-carrier-protein] synthase I: BWI76_20405; 3-oxoacyl-[acyl-carrier-protein] synthase II: BWI76_05755, BWI76_11100, BWI76_22520.
3) 3-Ketoglutaryl-[acp] methyl ester <=> 3-Hydroxyglutaryl-[acp] methyl ester. 3-Ketoglutaryl-[acp] methyl ester + NADPH + H+ <=> 3-Hydroxyglutaryl-[acp] methyl ester + NADP+ (R10116, EC 1.1.1.100). Catalysed by 3-oxoacyl-[acyl-carrier protein] reductase: BWI76_10295, fabG, BWI76_14895, BWI76_22505, BWI76_23705.
4) 3-Hydroxyglutaryl-[acp] methyl ester <=> Enoylglutaryl-[acp] methyl ester. 3-Hydroxyglutaryl-[acp] methyl ester <=> Enoylglutaryl-[acp] methyl ester + H2O (R10117, EC 4.2.1.59). Catalysed by 3-hydroxyacyl-[acyl-carrier-protein] dehydratase: BWI76_05270.
5) Enoylglutaryl-[acp] methyl ester <=> Glutaryl-[acp] methyl ester. Enoylglutaryl-[acp] methyl ester + NADPH + H+ <=> Glutaryl-[acp] methyl ester + NADP+ (R10118, EC 1.3.1.10). Catalysed by enoyl-[acyl-carrier protein] reductase I: BWI76_12000.
6) Glutaryl-[acp] methyl ester <=> 3-Ketopimeloyl-[acp] methyl ester. Glutaryl-[acp] methyl ester + Malonyl-[acyl-carrier protein] <=> 3-Ketopimeloyl-[acp] methyl ester + CO2 + Acyl-carrier protein (R10119, EC 2.3.1.179, 2.3.1.41). Catalysed by 3-oxoacyl-[acyl-carrier-protein] synthase I: BWI76_20405; 3-oxoacyl-[acyl-carrier-protein] synthase II: BWI76_05755, BWI76_11100, BWI76_22520.
7) 3-Ketopimeloyl-[acp] methyl ester <=> 3-Hydroxypimeloyl-[acp] methyl ester. 3-Ketopimeloyl-[acp] methyl ester + NADPH + H+ <=> 3-Hydroxypimeloyl-[acp] methyl ester + NADP+ (R10120, EC 1.1.1.100). Catalysed by 3-oxoacyl-[acyl-carrier protein] reductase: BWI76_10295, fabG, BWI76_14895, BWI76_22505, BWI76_23705.
8) 3-Hydroxypimeloyl-[acp] methyl ester <=> Enoylpimeloyl-[acp] methyl ester. 3-Hydroxypimeloyl-[acp] methyl ester <=> Enoylpimeloyl-[acp] methyl ester + H2O (R10121, EC 4.2.1.59). Catalysed by 3-hydroxyacyl-[acyl-carrier-protein] dehydratase: BWI76_05270.
9) Enoylpimeloyl-[acp] methyl ester <=> Pimeloyl-[acyl-carrier protein] methyl ester. Enoylpimeloyl-[acp] methyl ester + NADPH + H+ <=> Pimeloyl-[acyl-carrier protein] methyl ester + NADP+ (R10122, EC 1.3.1.10). Catalysed by enoyl-[acyl-carrier protein] reductase I: BWI76_12000.
10) Pimeloyl-[acyl-carrier protein] methyl ester <=> Pimeloyl-[acyl-carrier protein]. Pimeloyl-[acyl-carrier protein] methyl ester + H2O <=> Pimeloyl-[acyl-carrier protein] + Methanol (R09725, EC 3.1.1.85). Catalysed by pimeloyl-[acyl-carrier protein] methyl ester esterase: BWI76_26630.

Riboflavin biosynthesis, plants and bacteria, GTP => riboflavin/FMN/FAD (module M00125, complete in this genome)
1) GTP <=> 2,5-Diamino-6-(5-phospho-D-ribosylamino)pyrimidin-4(3H)-one. GTP + 4 H2O <=> Formate + 2,5-Diamino-6-(5-phospho-D-ribosylamino)pyrimidin-4(3H)-one + 2 Orthophosphate (R00425, EC 3.5.4.25). Catalysed by GTP cyclohydrolase II: BWI76_11945.
2) 2,5-Diamino-6-(5-phospho-D-ribosylamino)pyrimidin-4(3H)-one <=> 5-Amino-6-(5'-phosphoribosylamino)uracil. 2,5-Diamino-6-(5-phospho-D-ribosylamino)pyrimidin-4(3H)-one + H2O <=> 5-Amino-6-(5'-phosphoribosylamino)uracil + Ammonia (R03459, EC 3.5.4.26). Catalysed by diaminohydroxyphosphoribosylaminopyrimidine deaminase / 5-amino-6-(5-phosphoribosylamino)uracil reductase: BWI76_06350.
3) 5-Amino-6-(5'-phosphoribosylamino)uracil <=> 5-Amino-6-(5'-phospho-D-ribitylamino)uracil. 5-Amino-6-(5'-phospho-D-ribitylamino)uracil + NADP+ <=> 5-Amino-6-(5'-phosphoribosylamino)uracil + NADPH + H+ (R03458, EC 1.1.1.193). Catalysed by diaminohydroxyphosphoribosylaminopyrimidine deaminase / 5-amino-6-(5-phosphoribosylamino)uracil reductase: BWI76_06350.
4) 5-Amino-6-(5'-phospho-D-ribitylamino)uracil <=> 5-Amino-6-(1-D-ribitylamino)uracil. 5-Amino-6-(5'-phospho-D-ribitylamino)uracil + H2O <=> 5-Amino-6-(1-D-ribitylamino)uracil + Orthophosphate (R07280, EC 3.1.3.104). Catalysed by FMN hydrolase / 5-amino-6-(5-phospho-D-ribitylamino)uracil phosphatase: BWI76_09165; FMN hydrolase / 5-amino-6-(5-phospho-D-ribitylamino)uracil phosphatase: BWI76_01215.
5) New starting compound: D-Ribulose 5-phosphate <=> L-3,4-Dihydroxybutan-2-one 4-phosphate. D-Ribulose 5-phosphate <=> L-3,4-Dihydroxybutan-2-one 4-phosphate + Formate (R07281, EC 4.1.99.12). Catalysed by 3,4-dihydroxy 2-butanone 4-phosphate synthase: BWI76_24440.
6) 5-Amino-6-(1-D-ribitylamino)uracil + L-3,4-Dihydroxybutan-2-one 4-phosphate <=> 6,7-Dimethyl-8-(D-ribityl)lumazine. 5-Amino-6-(1-D-ribitylamino)uracil + L-3,4-Dihydroxybutan-2-one 4-phosphate <=> 6,7-Dimethyl-8-(D-ribityl)lumazine + 2 H2O + Orthophosphate (R04457, EC 2.5.1.78). Catalysed by 6,7-dimethyl-8-ribityllumazine synthase: BWI76_06355.
7) 6,7-Dimethyl-8-(D-ribityl)lumazine <=> Riboflavin. 2 6,7-Dimethyl-8-(D-ribityl)lumazine <=> Riboflavin + 5-Amino-6-(1-D-ribitylamino)uracil (R00066, EC 2.5.1.9). Catalysed by riboflavin synthase: BWI76_16530.
8) Riboflavin <=> FMN. ATP + Riboflavin <=> ADP + FMN (R00549, EC 2.7.1.26). Catalysed by riboflavin kinase / FMN adenylyltransferase: BWI76_04335.
9) FMN <=> FAD. ATP + FMN <=> Diphosphate + FAD (R00161, EC 2.7.7.2). Catalysed by riboflavin kinase / FMN adenylyltransferase: BWI76_04335.

Menaquinone biosynthesis, chorismate (+ polyprenyl-PP) => menaquinol (module M00116, complete in this genome)
1) Chorismate <=> Isochorismate (R01717, EC 5.4.4.2). Catalysed by isochorismate synthase: BWI76_07745; menaquinone-specific isochorismate synthase: BWI76_20080.
2) Isochorismate <=> 2-Succinyl-5-enolpyruvyl-6-hydroxy-3-cyclohexene-1-carboxylate. Isochorismate + 2-Oxoglutarate <=> 2-Succinyl-5-enolpyruvyl-6-hydroxy-3-cyclohexene-1-carboxylate + CO2 (R08165, EC 2.2.1.9). Catalysed by 2-succinyl-5-enolpyruvyl-6-hydroxy-3-cyclohexene-1-carboxylate synthase: BWI76_20075.
3) 2-Succinyl-5-enolpyruvyl-6-hydroxy-3-cyclohexene-1-carboxylate <=> (1R,6R)-6-Hydroxy-2-succinylcyclohexa-2,4-diene-1-carboxylate. 2-Succinyl-5-enolpyruvyl-6-hydroxy-3-cyclohexene-1-carboxylate <=> (1R,6R)-6-Hydroxy-2-succinylcyclohexa-2,4-diene-1-carboxylate + Pyruvate (R08166, EC 4.2.99.20). Catalysed by 2-succinyl-6-hydroxy-2,4-cyclohexadiene-1-carboxylate synthase: BWI76_20070.
4) (1R,6R)-6-Hydroxy-2-succinylcyclohexa-2,4-diene-1-carboxylate <=> 2-Succinylbenzoate. 2-Succinylbenzoate + H2O <=> (1R,6R)-6-Hydroxy-2-succinylcyclohexa-2,4-diene-1-carboxylate (R04031, EC 4.2.1.113). Catalysed by o-succinylbenzoate synthase: BWI76_20060.
5) 2-Succinylbenzoate <=> 2-Succinylbenzoyl-CoA. ATP + 2-Succinylbenzoate + CoA <=> AMP + Diphosphate + 2-Succinylbenzoyl-CoA (R04030, EC 6.2.1.26). Catalysed by o-succinylbenzoate---CoA ligase: BWI76_20055.
6) 2-Succinylbenzoyl-CoA <=> 1,4-Dihydroxy-2-naphthoyl-CoA. 2-Succinylbenzoyl-CoA <=> 1,4-Dihydroxy-2-naphthoyl-CoA + H2O (R07263, EC 4.1.3.36). Catalysed by naphthoate synthase: BWI76_20065.
7) 1,4-Dihydroxy-2-naphthoyl-CoA <=> 1,4-Dihydroxy-2-naphthoate. 1,4-Dihydroxy-2-naphthoyl-CoA + H2O <=> 1,4-Dihydroxy-2-naphthoate + CoA (R07262, EC 3.1.2.28). Catalysed by 1,4-dihydroxy-2-naphthoyl-CoA hydrolase: BWI76_17045.
8) 1,4-Dihydroxy-2-naphthoate + all-trans-Polyprenyl diphosphate <=> Demethylmenaquinol. all-trans-Polyprenyl diphosphate + 1,4-Dihydroxy-2-naphthoate <=> Demethylmenaquinol + Diphosphate + CO2 (R10757, EC 2.5.1.74). Catalysed by 1,4-dihydroxy-2-naphthoate polyprenyltransferase: BWI76_00745.
9) Demethylmenaquinol <=> Menaquinol. Demethylmenaquinol + S-Adenosyl-L-methionine <=> Menaquinol + S-Adenosyl-L-homocysteine (R09736, EC 2.1.1.163). Catalysed by demethylmenaquinone methyltransferase / 2-methoxy-6-polyprenyl-1,4-benzoquinol methylase: BWI76_01305.

C5 isoprenoid biosynthesis, non-mevalonate pathway (module M00096, complete in this genome)
1) D-Glyceraldehyde 3-phosphate + Pyruvate <=> 1-Deoxy-D-xylulose 5-phosphate. Pyruvate + D-Glyceraldehyde 3-phosphate <=> 1-Deoxy-D-xylulose 5-phosphate + CO2 (R05636, EC 2.2.1.7). Catalysed by 1-deoxy-D-xylulose-5-phosphate synthase: BWI76_06380.
2) 1-Deoxy-D-xylulose 5-phosphate <=> 2-C-Methyl-D-erythritol 4-phosphate. 2-C-Methyl-D-erythritol 4-phosphate + NADP+ <=> 1-Deoxy-D-xylulose 5-phosphate + NADPH + H+ (R05688, EC 1.1.1.267). Catalysed by 1-deoxy-D-xylulose-5-phosphate reductoisomerase: BWI76_05230.
3) 2-C-Methyl-D-erythritol 4-phosphate <=> 4-(Cytidine 5'-diphospho)-2-C-methyl-D-erythritol. 2-C-Methyl-D-erythritol 4-phosphate + CTP <=> 4-(Cytidine 5'-diphospho)-2-C-methyl-D-erythritol + Diphosphate (R05633, EC 2.7.7.60). Catalysed by 2-C-methyl-D-erythritol 4-phosphate cytidylyltransferase: BWI76_22675.
4) 4-(Cytidine 5'-diphospho)-2-C-methyl-D-erythritol <=> 2-Phospho-4-(cytidine 5'-diphospho)-2-C-methyl-D-erythritol. 4-(Cytidine 5'-diphospho)-2-C-methyl-D-erythritol + ATP <=> 2-Phospho-4-(cytidine 5'-diphospho)-2-C-methyl-D-erythritol + ADP (R05634, EC 2.7.1.148). Catalysed by 4-diphosphocytidyl-2-C-methyl-D-erythritol kinase: BWI76_17450.
5) 2-Phospho-4-(cytidine 5'-diphospho)-2-C-methyl-D-erythritol <=> 2-C-Methyl-D-erythritol 2,4-cyclodiphosphate. 2-Phospho-4-(cytidine 5'-diphospho)-2-C-methyl-D-erythritol <=> 2-C-Methyl-D-erythritol 2,4-cyclodiphosphate + CMP (R05637, EC 4.6.1.12). Catalysed by 2-C-methyl-D-erythritol 2,4-cyclodiphosphate synthase: BWI76_22670.
6) 2-C-Methyl-D-erythritol 2,4-cyclodiphosphate <=> 1-Hydroxy-2-methyl-2-butenyl 4-diphosphate. 2-C-Methyl-D-erythritol 2,4-cyclodiphosphate + 2 Reduced ferredoxin <=> 1-Hydroxy-2-methyl-2-butenyl 4-diphosphate + H2O + 2 Oxidized ferredoxin (R08689, EC 1.17.7.1). Catalysed by (E)-4-hydroxy-3-methylbut-2-enyl-diphosphate synthase: BWI76_21085. Alternatively: 1-Hydroxy-2-methyl-2-butenyl 4-diphosphate + H2O + Oxidized flavodoxin <=> 2-C-Methyl-D-erythritol 2,4-cyclodiphosphate + Reduced flavodoxin (R10859, EC 1.17.7.3). Catalysed by (E)-4-hydroxy-3-methylbut-2-enyl-diphosphate synthase: BWI76_21085.
7) 1-Hydroxy-2-methyl-2-butenyl 4-diphosphate <=> Isopentenyl diphosphate. 1-Hydroxy-2-methyl-2-butenyl 4-diphosphate + 2 Reduced ferredoxin + 2 H+ <=> Isopentenyl diphosphate + 2 Oxidized ferredoxin + H2O (R05884, EC 1.17.7.4). Catalysed by 4-hydroxy-3-methylbut-2-en-1-yl diphosphate reductase: BWI76_04355.
8) Isopentenyl diphosphate <=> Dimethylallyl diphosphate (R01123, EC 5.3.3.2). Catalysed by isopentenyl-diphosphate Delta-isomerase: BWI76_23790.

Phenylacetate degradation, phenylaxetate => acetyl-CoA/succinyl-CoA (module M00878, complete in this genome)
1) Phenylacetic acid <=> Phenylacetyl-CoA. ATP + Phenylacetic acid + CoA <=> AMP + Diphosphate + Phenylacetyl-CoA (R02539, EC 6.2.1.30). Catalysed by phenylacetate-CoA ligase: BWI76_13140.
2) Phenylacetyl-CoA <=> 2-(1,2-Epoxy-1,2-dihydrophenyl)acetyl-CoA. Phenylacetyl-CoA + Oxygen + NADPH + H+ <=> 2-(1,2-Epoxy-1,2-dihydrophenyl)acetyl-CoA + H2O + NADP+ (R09838, EC 1.14.13.149). Catalysed by ring-1,2-phenylacetyl-CoA epoxidase subunit PaaA: BWI76_13090; ring-1,2-phenylacetyl-CoA epoxidase subunit PaaB: BWI76_13095; ring-1,2-phenylacetyl-CoA epoxidase subunit PaaC: BWI76_13100; ring-1,2-phenylacetyl-CoA epoxidase subunit PaaD: BWI76_13105; ring-1,2-phenylacetyl-CoA epoxidase subunit PaaE: BWI76_13110.
3) 2-(1,2-Epoxy-1,2-dihydrophenyl)acetyl-CoA <=> 2-Oxepin-2(3H)-ylideneacetyl-CoA (R09837, EC 5.3.3.18). Catalysed by 2-(1,2-epoxy-1,2-dihydrophenyl)acetyl-CoA isomerase: BWI76_13120.
4) 2-Oxepin-2(3H)-ylideneacetyl-CoA <=> 3-Oxo-5,6-dehydrosuberyl-CoA semialdehyde. 2-Oxepin-2(3H)-ylideneacetyl-CoA + H2O <=> 3-Oxo-5,6-dehydrosuberyl-CoA semialdehyde (R09836, EC 3.3.2.12). Catalysed by oxepin-CoA hydrolase / 3-oxo-5,6-dehydrosuberyl-CoA semialdehyde dehydrogenase: BWI76_13085.
5) 3-Oxo-5,6-dehydrosuberyl-CoA semialdehyde <=> 3-Oxo-5,6-dehydrosuberyl-CoA. 3-Oxo-5,6-dehydrosuberyl-CoA semialdehyde + NADP+ + H2O <=> 3-Oxo-5,6-dehydrosuberyl-CoA + NADPH + H+ (R09820, EC 1.2.1.91). Catalysed by oxepin-CoA hydrolase / 3-oxo-5,6-dehydrosuberyl-CoA semialdehyde dehydrogenase: BWI76_13085.
6) 3-Oxo-5,6-dehydrosuberyl-CoA <=> 5-Carboxy-2-pentenoyl-CoA. 3-Oxo-5,6-dehydrosuberyl-CoA + CoA <=> 5-Carboxy-2-pentenoyl-CoA + Acetyl-CoA (R09839, EC 2.3.1.223). Catalysed by 3-oxo-5,6-didehydrosuberyl-CoA/3-oxoadipyl-CoA thiolase: BWI76_13135; 2-(1,2-epoxy-1,2-dihydrophenyl)acetyl-CoA isomerase: BWI76_13120.
7) 5-Carboxy-2-pentenoyl-CoA <=> (3S)-3-Hydroxyadipyl-CoA. 5-Carboxy-2-pentenoyl-CoA + H2O <=> (3S)-3-Hydroxyadipyl-CoA (R06942, EC 4.2.1.17). Catalysed by enoyl-CoA hydratase: BWI76_13115; 3-hydroxyacyl-CoA dehydrogenase / enoyl-CoA hydratase / 3-hydroxybutyryl-CoA epimerase: BWI76_20455; 3-hydroxyacyl-CoA dehydrogenase / enoyl-CoA hydratase / 3-hydroxybutyryl-CoA epimerase / enoyl-CoA isomerase: BWI76_01365.
8) (3S)-3-Hydroxyadipyl-CoA <=> 3-Oxoadipyl-CoA. (3S)-3-Hydroxyadipyl-CoA + NAD+ <=> 3-Oxoadipyl-CoA + NADH + H+ (R06941, EC 1.1.1.157, 1.1.1.35). Catalysed by 3-hydroxybutyryl-CoA dehydrogenase: BWI76_13125; 3-hydroxyacyl-CoA dehydrogenase / enoyl-CoA hydratase / 3-hydroxybutyryl-CoA epimerase: BWI76_20455; 3-hydroxyacyl-CoA dehydrogenase / enoyl-CoA hydratase / 3-hydroxybutyryl-CoA epimerase / enoyl-CoA isomerase: BWI76_01365.
9) 3-Oxoadipyl-CoA <=> Succinyl-CoA. Succinyl-CoA + Acetyl-CoA <=> CoA + 3-Oxoadipyl-CoA (R00829, EC 2.3.1.16, 2.3.1.174). Catalysed by acetyl-CoA acyltransferase: BWI76_01360, BWI76_20460; 3-oxo-5,6-didehydrosuberyl-CoA/3-oxoadipyl-CoA thiolase: BWI76_13135.

Thiamine biosynthesis, prokaryotes, AIR (+ DXP/tyrosine) => TMP/TPP (module M00127, complete in this genome)
1) Sulfur-carrier protein <=> Adenylyl-[sulfur-carrier protein]. Sulfur-carrier protein + ATP <=> Adenylyl-[sulfur-carrier protein] + Diphosphate (R07459, EC 2.7.7.73). Catalysed by sulfur carrier protein ThiS adenylyltransferase: BWI76_01545.
2) Adenylyl-[sulfur-carrier protein] <=> Thiocarboxy-[sulfur-carrier protein]. [Enzyme]-S-sulfanylcysteine + Adenylyl-[sulfur-carrier protein] + Reduced acceptor <=> AMP + Thiocarboxy-[sulfur-carrier protein] + [Enzyme]-cysteine + Acceptor (R07461, EC 2.8.1.4). Catalysed by tRNA uracil 4-sulfurtransferase: BWI76_06395.
3) New starting compound: L-Tyrosine <=> Iminoglycine. L-Tyrosine + S-Adenosyl-L-methionine + Reduced acceptor <=> Iminoglycine + 4-Cresol + 5'-Deoxyadenosine + L-Methionine + Acceptor (R10246, EC 4.1.99.19). Catalysed by 2-iminoacetate synthase: BWI76_01530.
4) 1-Deoxy-D-xylulose 5-phosphate + Iminoglycine + Thiocarboxy-[sulfur-carrier protein] <=> 2-[(2R,5Z)-2-Carboxy-4-methylthiazol-5(2H)-ylidene]ethyl phosphate. 1-Deoxy-D-xylulose 5-phosphate + Iminoglycine + Thiocarboxy-[sulfur-carrier protein] <=> 2-[(2R,5Z)-2-Carboxy-4-methylthiazol-5(2H)-ylidene]ethyl phosphate + Sulfur-carrier protein + 2 H2O (R10247, EC 2.8.1.10). Catalysed by thiazole synthase: BWI76_01535.
5) 2-[(2R,5Z)-2-Carboxy-4-methylthiazol-5(2H)-ylidene]ethyl phosphate <=> 2-(2-Carboxy-4-methylthiazol-5-yl)ethyl phosphate. Reaction R09977.
6) New starting compound: Aminoimidazole ribotide <=> 4-Amino-2-methyl-5-(phosphooxymethyl)pyrimidine. Aminoimidazole ribotide + S-Adenosyl-L-methionine <=> 4-Amino-2-methyl-5-(phosphooxymethyl)pyrimidine + 5'-Deoxyadenosine + L-Methionine + Formate + CO (R03472, EC 4.1.99.17). Catalysed by phosphomethylpyrimidine synthase: BWI76_01555.
7) 4-Amino-2-methyl-5-(phosphooxymethyl)pyrimidine <=> 4-Amino-5-hydroxymethyl-2-methylpyrimidine diphosphate. ATP + 4-Amino-2-methyl-5-(phosphooxymethyl)pyrimidine <=> ADP + 4-Amino-5-hydroxymethyl-2-methylpyrimidine diphosphate (R04509, EC 2.7.4.7). Catalysed by hydroxymethylpyrimidine/phosphomethylpyrimidine kinase: BWI76_19375.
8) 4-Amino-5-hydroxymethyl-2-methylpyrimidine diphosphate + 2-(2-Carboxy-4-methylthiazol-5-yl)ethyl phosphate <=> Thiamin monophosphate. 4-Amino-5-hydroxymethyl-2-methylpyrimidine diphosphate + 2-(2-Carboxy-4-methylthiazol-5-yl)ethyl phosphate <=> Thiamin monophosphate + Diphosphate + CO2 (R10712, EC 2.5.1.3). Catalysed by thiamine-phosphate pyrophosphorylase: BWI76_01550.
9) Thiamin monophosphate <=> Thiamin diphosphate. ATP + Thiamin monophosphate <=> ADP + Thiamin diphosphate (R00617, EC 2.7.4.16). Catalysed by thiamine-monophosphate kinase: BWI76_06365.

Deoxyribonucleotide biosynthesis, ADP/GDP/CDP/UDP => dATP/dGTP/dCTP/dUTP (module M00053, complete in this genome)
1) ADP <=> dADP. dADP + Thioredoxin disulfide + H2O <=> Thioredoxin + ADP (R02017, EC 1.17.4.1). Catalysed by ribonucleoside-diphosphate reductase alpha chain: BWI76_19940, BWI76_22055; ribonucleoside-diphosphate reductase beta chain: BWI76_19945, BWI76_22060.
2) dADP <=> dATP. ATP + dADP <=> ADP + dATP (R01137, EC 2.7.4.6). Catalysed by nucleoside-diphosphate kinase: BWI76_21100.
3) New starting compound: GDP <=> dGDP. dGDP + Thioredoxin disulfide + H2O <=> GDP + Thioredoxin (R02019, EC 1.17.4.1). Catalysed by ribonucleoside-diphosphate reductase alpha chain: BWI76_19940, BWI76_22055; ribonucleoside-diphosphate reductase beta chain: BWI76_19945, BWI76_22060.
4) dGDP <=> dGTP. ATP + dGDP <=> ADP + dGTP (R01857, EC 2.7.4.6). Catalysed by nucleoside-diphosphate kinase: BWI76_21100.
5) New starting compound: CDP <=> dCDP. dCDP + Thioredoxin disulfide + H2O <=> Thioredoxin + CDP (R02024, EC 1.17.4.1). Catalysed by ribonucleoside-diphosphate reductase alpha chain: BWI76_19940, BWI76_22055; ribonucleoside-diphosphate reductase beta chain: BWI76_19945, BWI76_22060.
6) dCDP <=> dCTP. ATP + dCDP <=> ADP + dCTP (R02326, EC 2.7.4.6). Catalysed by nucleoside-diphosphate kinase: BWI76_21100.
7) New starting compound: UDP <=> dUDP. dUDP + Thioredoxin disulfide + H2O <=> Thioredoxin + UDP (R02018, EC 1.17.4.1). Catalysed by ribonucleoside-diphosphate reductase alpha chain: BWI76_19940, BWI76_22055; ribonucleoside-diphosphate reductase beta chain: BWI76_19945, BWI76_22060.
8) dUDP <=> dUTP. ATP + dUDP <=> ADP + dUTP (R02331, EC 2.7.4.6). Catalysed by nucleoside-diphosphate kinase: BWI76_21100.

Gluconeogenesis, oxaloacetate => fructose-6P (module M00003, complete in this genome)
1) Oxaloacetate <=> Phosphoenolpyruvate. ATP + Oxaloacetate <=> ADP + Phosphoenolpyruvate + CO2 (R00341, EC 4.1.1.49). Catalysed by phosphoenolpyruvate carboxykinase (ATP): BWI76_17605, BWI76_26155.
2) Phosphoenolpyruvate <=> 2-Phospho-D-glycerate. Reaction R00658 (BWI76_22790), as in step 9 of module M00001.
3) 2-Phospho-D-glycerate <=> 3-Phospho-D-glycerate. Reaction R01518 (gpmA, BWI76_27230, BWI76_04200), as in step 8 of module M00001.
4) 3-Phospho-D-glycerate <=> 3-Phospho-D-glyceroyl phosphate. Reaction R01512 (BWI76_23980), as in step 7 of module M00001.
5) 3-Phospho-D-glyceroyl phosphate <=> D-Glyceraldehyde 3-phosphate. Reaction R01061 (BWI76_11505, BWI76_12975, BWI76_13215), as in step 6 of module M00001.
6) D-Glyceraldehyde 3-phosphate <=> Glycerone phosphate. Reaction R01015 (BWI76_27465), as in step 5 of module M00001.
7) Glycerone phosphate + D-Glyceraldehyde 3-phosphate <=> D-Fructose 1,6-bisphosphate. Reaction R01068 (BWI76_00545, BWI76_23975, BWI76_27560, BWI76_27565, BWI76_19370), as in step 4 of module M00001.
8) D-Fructose 1,6-bisphosphate <=> D-Fructose 6-phosphate. D-Fructose 1,6-bisphosphate + H2O <=> D-Fructose 6-phosphate + Orthophosphate (R00762, EC 3.1.3.11). Catalysed by fructose-1,6-bisphosphatase II: BWI76_27445; fructose-1,6-bisphosphatase I: BWI76_02815.

Ubiquinone biosynthesis, prokaryotes, chorismate (+ polyprenyl-PP) => ubiquinol (module M00117, complete in this genome)
1) Chorismate <=> 4-Hydroxybenzoate. 4-Hydroxybenzoate + Pyruvate <=> Chorismate (R01302, EC 4.1.3.40). Catalysed by chorismate lyase: BWI76_01855.
2) 4-Hydroxybenzoate + all-trans-Polyprenyl diphosphate <=> 4-Hydroxy-3-polyprenylbenzoate. all-trans-Polyprenyl diphosphate + 4-Hydroxybenzoate <=> 4-Hydroxy-3-polyprenylbenzoate + Diphosphate (R05000, EC 2.5.1.39). Catalysed by 4-hydroxybenzoate polyprenyltransferase: BWI76_01860.
3) 4-Hydroxy-3-polyprenylbenzoate <=> 2-Polyprenylphenol. 2-Polyprenylphenol + CO2 <=> 4-Hydroxy-3-polyprenylbenzoate (R04985, EC 4.1.1.98). Catalysed by 4-hydroxy-3-polyprenylbenzoate decarboxylase: BWI76_01345; flavin prenyltransferase: BWI76_20345, BWI76_22620, BWI76_23780.
4) 2-Polyprenylphenol <=> 2-Polyprenyl-6-hydroxyphenol. 2-Polyprenylphenol + NADPH + H+ + Oxygen <=> 2-Polyprenyl-6-hydroxyphenol + NADP+ + H2O (R08768, EC 1.14.13.240). Catalysed by 2-polyprenylphenol 6-hydroxylase: BWI76_23885.
5) 2-Polyprenyl-6-hydroxyphenol <=> 2-Polyprenyl-6-methoxyphenol. 2-Polyprenyl-6-hydroxyphenol + S-Adenosyl-L-methionine <=> 2-Polyprenyl-6-methoxyphenol + S-Adenosyl-L-homocysteine (R08769, EC 2.1.1.222). Catalysed by 2-polyprenyl-6-hydroxyphenyl methylase / 3-demethylubiquinone-9 3-methyltransferase: BWI76_19930.
6) 2-Polyprenyl-6-methoxyphenol <=> 2-Methoxy-6-all-trans-polyprenyl-1,4-benzoquinol. Reaction R12658.
7) 2-Methoxy-6-all-trans-polyprenyl-1,4-benzoquinol <=> 5-Methoxy-2-methyl-3-(all-trans-polyprenyl)benzene-1,4-diol. S-Adenosyl-L-methionine + 2-Methoxy-6-all-trans-polyprenyl-1,4-benzoquinol <=> S-Adenosyl-L-homocysteine + 5-Methoxy-2-methyl-3-(all-trans-polyprenyl)benzene-1,4-diol (R09737, EC 2.1.1.201). Catalysed by demethylmenaquinone methyltransferase / 2-methoxy-6-polyprenyl-1,4-benzoquinol methylase: BWI76_01305.
8) 5-Methoxy-2-methyl-3-(all-trans-polyprenyl)benzene-1,4-diol <=> 3-Demethylubiquinol. 5-Methoxy-2-methyl-3-(all-trans-polyprenyl)benzene-1,4-diol + Reduced acceptor + Oxygen <=> 3-Demethylubiquinol + Acceptor + H2O (R12067, EC 1.14.99.60). Catalysed by 3-demethoxyubiquinol 3-hydroxylase: ubiF (BWI76_08140).
9) 3-Demethylubiquinol <=> Ubiquinol. S-Adenosyl-L-methionine + 3-Demethylubiquinol <=> S-Adenosyl-L-homocysteine + Ubiquinol (R12657, EC 2.1.1.64). Catalysed by 2-polyprenyl-6-hydroxyphenyl methylase / 3-demethylubiquinone-9 3-methyltransferase: BWI76_19930.

Benzoate degradation, benzoate => catechol / methylbenzoate => methylcatechol (module M00551, complete in this genome)
1) Benzoate <=> (1R,6S)-1,6-Dihydroxycyclohexa-2,4-diene-1-carboxylate. Benzoate + NADH + H+ + Oxygen <=> (1R,6S)-1,6-Dihydroxycyclohexa-2,4-diene-1-carboxylate + NAD+ (R05621, EC 1.14.12.10). Catalysed by benzoate/toluate 1,2-dioxygenase subunit alpha: BWI76_13705; benzoate/toluate 1,2-dioxygenase subunit beta: BWI76_13710; benzoate/toluate 1,2-dioxygenase reductase component: BWI76_13715.
2) (1R,6S)-1,6-Dihydroxycyclohexa-2,4-diene-1-carboxylate <=> Catechol. (1R,6S)-1,6-Dihydroxycyclohexa-2,4-diene-1-carboxylate + NAD+ <=> Catechol + NADH + CO2 + H+ (R00813, EC 1.3.1.25). Catalysed by dihydroxycyclohexadiene carboxylate dehydrogenase: benD (BWI76_13720).
3) New starting compound: Toluate <=> cis-1,2-Dihydroxy-4-methylcyclohexa-3,5-diene-1-carboxylate. Toluate + Oxygen + NADH + H+ <=> cis-1,2-Dihydroxy-4-methylcyclohexa-3,5-diene-1-carboxylate + NAD+ (R05290, EC 1.14.12.-). Catalysed by benzoate/toluate 1,2-dioxygenase subunit alpha: BWI76_13705; benzoate/toluate 1,2-dioxygenase subunit beta: BWI76_13710; benzoate/toluate 1,2-dioxygenase reductase component: BWI76_13715.
4) cis-1,2-Dihydroxy-4-methylcyclohexa-3,5-diene-1-carboxylate <=> 4-Methylcatechol. cis-1,2-Dihydroxy-4-methylcyclohexa-3,5-diene-1-carboxylate + NAD+ <=> 4-Methylcatechol + CO2 + NADH + H+ (R05292, EC 1.3.1.67). Catalysed by dihydroxycyclohexadiene carboxylate dehydrogenase: benD.
5) New starting compound: o-Toluate <=> 1,2-Dihydroxy-6-methylcyclohexa-3,5-dienecarboxylate. o-Toluate + Oxygen + NADH + H+ <=> 1,2-Dihydroxy-6-methylcyclohexa-3,5-dienecarboxylate + NAD+ (R05428, EC 1.14.12.-). Catalysed by benzoate/toluate 1,2-dioxygenase subunit alpha: BWI76_13705; benzoate/toluate 1,2-dioxygenase subunit beta: BWI76_13710; benzoate/toluate 1,2-dioxygenase reductase component: BWI76_13715.
6) 1,2-Dihydroxy-6-methylcyclohexa-3,5-dienecarboxylate <=> 2,3-Dihydroxytoluene. 1,2-Dihydroxy-6-methylcyclohexa-3,5-dienecarboxylate + NAD+ <=> 2,3-Dihydroxytoluene + NADH + CO2 + H+ (R05314, EC 1.3.1.68). Catalysed by dihydroxycyclohexadiene carboxylate dehydrogenase: benD.
7) New starting compound: m-Methylbenzoate <=> 1,6-Dihydroxy-5-methylcyclohexa-2,4-dienecarboxylate. m-Methylbenzoate + NADH + Oxygen + H+ <=> 1,6-Dihydroxy-5-methylcyclohexa-2,4-dienecarboxylate + NAD+ (R05665, EC 1.14.12.-). Catalysed by benzoate/toluate 1,2-dioxygenase subunit alpha: BWI76_13705; benzoate/toluate 1,2-dioxygenase subunit beta: BWI76_13710; benzoate/toluate 1,2-dioxygenase reductase component: BWI76_13715.
8) 1,6-Dihydroxy-5-methylcyclohexa-2,4-dienecarboxylate <=> 2,3-Dihydroxytoluene. 1,6-Dihydroxy-5-methylcyclohexa-2,4-dienecarboxylate + NAD+ <=> 2,3-Dihydroxytoluene + CO2 + NADH + H+ (R05309, EC 1.3.1.-). Catalysed by dihydroxycyclohexadiene carboxylate dehydrogenase: benD.

Siroheme biosynthesis, glutamyl-tRNA => siroheme (module M00846, complete in this genome)
1) L-Glutamyl-tRNA(Glu) <=> (S)-4-Amino-5-oxopentanoate. Reaction R04109 (BWI76_17440), as in step 2 of module M00121.
2) (S)-4-Amino-5-oxopentanoate <=> 5-Aminolevulinate. Reaction R02272 (BWI76_05145), as in step 3 of module M00121.
3) 5-Aminolevulinate <=> Porphobilinogen. Reaction R00036 (BWI76_06090), as in step 4 of module M00121.
4) Porphobilinogen <=> Hydroxymethylbilane. Reaction R00084 (BWI76_01180), as in step 5 of module M00121.
5) Hydroxymethylbilane <=> Uroporphyrinogen III. Reaction R03165 (BWI76_01175), as in step 6 of module M00121.
6) Uroporphyrinogen III <=> Precorrin 2. 2 S-Adenosyl-L-methionine + Uroporphyrinogen III <=> 2 S-Adenosyl-L-homocysteine + Precorrin 2 (R03194, EC 2.1.1.107). Catalysed by uroporphyrin-III C-methyltransferase / precorrin-2 dehydrogenase / sirohydrochlorin ferrochelatase: BWI76_22705, BWI76_26055; uroporphyrin-III C-methyltransferase: BWI76_01170.
7) Precorrin 2 <=> Sirohydrochlorin. Precorrin 2 + NAD+ <=> Sirohydrochlorin + NADH + H+ (R03947, EC 1.3.1.76). Catalysed by uroporphyrin-III C-methyltransferase / precorrin-2 dehydrogenase / sirohydrochlorin ferrochelatase: BWI76_22705, BWI76_26055.
8) Sirohydrochlorin <=> Siroheme. Siroheme + 2 H+ <=> Fe2+ + Sirohydrochlorin (R02864, EC 4.99.1.4). Catalysed by uroporphyrin-III C-methyltransferase / precorrin-2 dehydrogenase / sirohydrochlorin ferrochelatase: BWI76_22705, BWI76_26055.

PreQ1 biosynthesis, GTP => 7-Aminomethyl-7-deazaguanine (module M00988, complete in this genome)
1) GTP <=> Formamidopyrimidine nucleoside triphosphate. Reaction R00428 (BWI76_19660), as in step 1 of module M00126.
2) Formamidopyrimidine nucleoside triphosphate <=> 2,5-Diaminopyrimidine nucleoside triphosphate. Reaction R05046 (BWI76_19660), as in step 2 of module M00126.
3) 2,5-Diaminopyrimidine nucleoside triphosphate <=> 2,5-Diamino-6-(5'-triphosphoryl-3',4'-trihydroxy-2'-oxopentyl)-amino-4-oxopyrimidine. Reaction R05048 (BWI76_19660), as in step 3 of module M00126.
4) 2,5-Diamino-6-(5'-triphosphoryl-3',4'-trihydroxy-2'-oxopentyl)-amino-4-oxopyrimidine <=> 7,8-Dihydroneopterin 3'-triphosphate. Reaction R04639 (BWI76_19660), as in step 4 of module M00126.
5) 7,8-Dihydroneopterin 3'-triphosphate <=> 6-Carboxy-5,6,7,8-tetrahydropterin. 7,8-Dihydroneopterin 3'-triphosphate + H2O <=> 6-Carboxy-5,6,7,8-tetrahydropterin + Acetaldehyde + Triphosphate (R09959, EC 4.1.2.50). Catalysed by 6-pyruvoyltetrahydropterin/6-carboxytetrahydropterin synthase: BWI76_22775.
6) 6-Carboxy-5,6,7,8-tetrahydropterin <=> 7-Carboxy-7-carbaguanine. 6-Carboxy-5,6,7,8-tetrahydropterin <=> 7-Carboxy-7-carbaguanine + Ammonia (R10002, EC 4.3.99.3). Catalysed by 7-carboxy-7-deazaguanine synthase: BWI76_22780.
7) 7-Carboxy-7-carbaguanine <=> 7-Cyano-7-carbaguanine. 2 ATP + Ammonia + 7-Carboxy-7-carbaguanine <=> 2 AMP + 2 Diphosphate + 7-Cyano-7-carbaguanine (R09978, EC 6.3.4.20). Catalysed by 7-cyano-7-deazaguanine synthase: BWI76_06560.
8) 7-Cyano-7-carbaguanine <=> 7-Aminomethyl-7-carbaguanine. 7-Aminomethyl-7-carbaguanine + 2 NADP+ <=> 7-Cyano-7-carbaguanine + 2 NADPH + 2 H+ (R07605, EC 1.7.1.13). Catalysed by 7-cyano-7-deazaguanine reductase: BWI76_22865.

Shikimate pathway, phosphoenolpyruvate + erythrose-4P => chorismate (module M00022, complete in this genome)
1) Phosphoenolpyruvate + D-Erythrose 4-phosphate <=> 2-Dehydro-3-deoxy-D-arabino-heptonate 7-phosphate. Phosphoenolpyruvate + D-Erythrose 4-phosphate + H2O <=> 2-Dehydro-3-deoxy-D-arabino-heptonate 7-phosphate + Orthophosphate (R01826, EC 2.5.1.54). Catalysed by 3-deoxy-7-phosphoheptulonate synthase: BWI76_08600, BWI76_15085, BWI76_17075, BWI76_21480.
2) 2-Dehydro-3-deoxy-D-arabino-heptonate 7-phosphate <=> 3-Dehydroquinate. 2-Dehydro-3-deoxy-D-arabino-heptonate 7-phosphate <=> 3-Dehydroquinate + Orthophosphate (R03083, EC 4.2.3.4). Catalysed by 3-dehydroquinate synthase: BWI76_26085.
3) 3-Dehydroquinate <=> 3-Dehydroshikimate. 3-Dehydroquinate <=> 3-Dehydroshikimate + H2O (R03084, EC 4.2.1.10). Catalysed by 3-dehydroquinate dehydratase I: BWI76_04645.
